anthocyanidin modification (Arabidopsis) in an organism or community that the file does not name
Subsystem of soybeangeorge (diCenzo-Lab/011_2023_Soybean_FBA), a genome-scale metabolic model of an organism or community that the file does not name. It holds 8 reactions and 12 genes.
The model file names no subsystems; reactions are grouped by the subsystem or pathway that their identifiers have in BiGG, VMH, KEGG or MetaCyc, so a group may be only a fragment of its pathway.

1. cyanidin 3-O-glucoside 2-O"-xylosyltransferase (R_RXN-15326_c)
   UDP-α-D-xylose + cyanidin-3-O-β-D-glucoside => UDP + cyanidin 3-O-[2"-O-(xylosyl) glucoside  (cytosol)
   Genes: GN7V-56652

2. cyanidin 3-O-glucoside-(2"-O-xyloside) 6"-O-acyltransferase (R_RXN-15329_c)
   4-coumaryl-CoA + cyanidin 3-O-[2"-O-(xylosyl) glucoside => CoA + cyanidin 3-O-[2"-O-xylosyl) 6"-O-(p-coumaroyl) glucoside  (cytosol)
   Genes: GN7V-52027 or GN7V-63969 or GN7V-45154 or GN7V-57170 or GN7V-54216 or GN7V-56186 or GN7V-49967 or GN7V-54982 or GN7V-47536 or GN7V-59174 or GN7V-40650

3. cyanidin 3-O-[2"-O-(xylosyl)-6"-O-(p-coumaroyl) glucoside] 5-O-glucosyltransferase (R_RXN-15330_c)
   UDP-α-D-glucose + cyanidin 3-O-[2"-O-xylosyl) 6"-O-(p-coumaroyl) glucoside => H+ + UDP + cyanidin 3-O-[2"-O-(xylosyl)-6"-O-(p-coumaroyl) glucoside] 5-O-glucoside  (cytosol)

4. cyanidin 3-O-[2"-O-(xylosyl)-6"-O-(p-coumaroyl) glucoside] 5-O-glucoside malonyltransferase (R_RXN-15331_c)
   H+ + malonyl-CoA + cyanidin 3-O-[2"-O-(xylosyl)-6"-O-(p-coumaroyl) glucoside] 5-O-glucoside => CoA + cyanidin 3-O-[2"-O-(xylosyl)-6"-O-(p-coumaroyl) glucoside] 5-O-malonylglucoside  (cytosol)

5. cyanidin 3-O-[2"-O-(2"'-O-(sinapoyl) xylosyl) 6"-O-(p-coumaroyl) glucoside] 5-O-[6""-O-(malonyl) glucoside] sinapoyltransferase (R_RXN-15332_c)
   1-O-sinapoyl-β-D-glucose + cyanidin 3-O-[2"-O-(xylosyl)-6"-O-(p-coumaroyl) glucoside] 5-O-malonylglucoside => β-D-glucose + cyanidin 3-O-[2"-O-(2"'-O-(sinapoyl) xylosyl) 6"-O-(p-coumaroyl) glucoside] 5-O-[6""-O-(malonyl) glucoside  (cytosol)

6. cyanidin 3-O-[2"-O-(2"'-O-(sinapoyl) xylosyl) 6"-O-(p-O-(glucosyl)-p-coumaroyl) glucoside] 5-O-[6""-O-(malonyl) glucoside] acylglucose glucosyltransferase (R_RXN-15333_c)
   1-O-sinapoyl-β-D-glucose + cyanidin 3-O-[2"-O-(2"'-O-(sinapoyl) xylosyl) 6"-O-(p-coumaroyl) glucoside] 5-O-[6""-O-(malonyl) glucoside => H+ + sinapate + cyanidin 3-O-[2"-O-(2"'-O-(sinapoyl) xylosyl) 6"-O-(p-O-(glucosyl)-p-coumaroyl) glucoside] 5-O-[6""-O-(malonyl) glucoside  (cytosol)

7. cyanidin 3-O-glucoside-p-coumaroyltransferase (R_RXN-15327_c)
   H+ + 4-coumaryl-CoA + cyanidin-3-O-β-D-glucoside => CoA + cyanidin 3-O-p-coumaroylglucoside  (cytosol)
   Genes: GN7V-52027 or GN7V-63969 or GN7V-45154 or GN7V-57170 or GN7V-54216 or GN7V-56186 or GN7V-49967 or GN7V-54982 or GN7V-47536 or GN7V-59174 or GN7V-40650

8. cyanidin 3-O-p-coumaroylglucoside 2-O"-xylosyltransferase (R_RXN-15328_c)
   UDP-α-D-xylose + cyanidin 3-O-p-coumaroylglucoside => H+ + UDP + cyanidin 3-O-[2"-O-xylosyl) 6"-O-(p-coumaroyl) glucoside  (cytosol)
   Genes: GN7V-56652